Thiamine metabolism in an organism or community that the file does not name
Subsystem of bin42.mdl (vicru93/Community-scale-metabolic-modelling-in-AD), a genome-scale metabolic model of an organism or community that the file does not name. It holds 7 reactions and 12 genes.
The model file names no subsystems; reactions are grouped by the subsystem or pathway that their identifiers have in BiGG, VMH, KEGG or MetaCyc, so a group may be only a fragment of its pathway.

1. ATP:4-amino-5-hydroxymethyl-2-methylpyrimidine 5-phosphotransferase (rxn02484_c0), EC 2.7.1.49
   ATP + Toxopyrimidine → ADP + H+ + 4-Amino-5-phosphomethyl-2-methylpyrimidine  (cytosol)
   Genes: bin42_SPAdes_re-assembly_contigs.fa_assembly.RAST.CDS.1315_mRNA and bin42_SPAdes_re-assembly_contigs.fa_assembly.RAST.CDS.1315

2. ATP:4-amino-2-methyl-5-phosphomethylpyrimidine phosphotransferase (rxn03108_c0), EC 2.7.4.7
   ATP + H+ + 4-Amino-5-phosphomethyl-2-methylpyrimidine → ADP + 4-Amino-2-methyl-5-diphosphomethylpyrimidine  (cytosol)
   Genes: bin42_SPAdes_re-assembly_contigs.fa_assembly.RAST.CDS.1315_mRNA and bin42_SPAdes_re-assembly_contigs.fa_assembly.RAST.CDS.1315

3. 2-methyl-4-amino-5-hydroxymethylpyrimidine-diphosphate:4-methyl-5-(2-phosphoethyl)-thiazole 2-methyl-4-aminopyridine-5-methenyltransferase (rxn02305_c0), EC 2.5.1.3
   4-Methyl-5--2-phosphoethyl-thiazole + 4-Amino-2-methyl-5-diphosphomethylpyrimidine → PPi + Thiamine phosphate  (cytosol)
   Genes: bin42_SPAdes_re-assembly_contigs.fa_assembly.RAST.CDS.645_mRNA and bin42_SPAdes_re-assembly_contigs.fa_assembly.RAST.CDS.645

4. ATP:thiamin-phosphate phosphotransferase (rxn00438_c0), EC 2.7.4.16
   ATP + H+ + Thiamine phosphate → ADP + TPP  (cytosol)
   Genes: bin42_SPAdes_re-assembly_contigs.fa_assembly.RAST.CDS.140_mRNA and bin42_SPAdes_re-assembly_contigs.fa_assembly.RAST.CDS.140

5. thiamine-phosphate diphosphorylase (rxn23042_c0), EC 2.5.1.3
   2 H+ + 4-Amino-2-methyl-5-diphosphomethylpyrimidine + 2-(2-Carboxy-4-methylthiazol-5-yl)ethyl phosphate → CO2 + PPi + Thiamine phosphate  (cytosol)
   Genes: bin42_SPAdes_re-assembly_contigs.fa_assembly.RAST.CDS.645_mRNA and bin42_SPAdes_re-assembly_contigs.fa_assembly.RAST.CDS.645

6. ATP:4-methyl-5-(2-hydroxyethyl)-thiazole 2-phosphotransferase (rxn03075_c0), EC 2.7.1.50
   ATP + 4-Methyl-5--2-hydroxyethyl-thiazole → ADP + H+ + 4-Methyl-5--2-phosphoethyl-thiazole  (cytosol)
   Genes: bin42_SPAdes_re-assembly_contigs.fa_assembly.RAST.CDS.646 and bin42_SPAdes_re-assembly_contigs.fa_assembly.RAST.CDS.646_mRNA

7. thiC (gene name) (rxn20643_c0), EC 4.1.99.17
   S-Adenosyl-L-methionine + AIR → Formate + L-Methionine + H+ + CO + 4-Amino-5-phosphomethyl-2-methylpyrimidine + 5'-Deoxyadenosine  (cytosol)
   Genes: bin42_SPAdes_re-assembly_contigs.fa_assembly.RAST.CDS.16 and bin42_SPAdes_re-assembly_contigs.fa_assembly.RAST.CDS.16_mRNA and bin42_SPAdes_re-assembly_contigs.fa_assembly.RAST.CDS.840_mRNA and bin42_SPAdes_re-assembly_contigs.fa_assembly.RAST.CDS.840